One subsystem of Path2Models BMID000000140642, a genome-scale metabolic model of Rothia dentocariosa (strain ATCC 17931 / CDC X599 / XDIA): 30 reactions and 33 genes.
The model assigns no subsystems; reactions are grouped by the KEGG pathway of their KEGG reaction, so a group may be only a fragment of its pathway. Arrows are two-way because the pipeline did not curate directions.

1. ATP:L-aspartate 4-phosphotransferase, EC 2.7.2.4
   ATP + L-aspartate(1-) ⇌ 4-phosphonato-L-aspartic acid(2-) + ADP  (intracellular)
   Genes: HMPREF0733_RS05725 [HMPREF0733_11217] or MetaCyc_GHPW_1243_MONOMER
   KEGG R00480

2. L-Aspartate-4-semialdehyde:NADP+ oxidoreductase (phosphorylating), EC 1.2.1.11
   H(+) + 4-phosphonato-L-aspartic acid(2-) + NADPH ⇌ L-aspartate 4-semialdehyde + NADP(+) + phosphate  (intracellular)
   Genes: asd [HMPREF0733_10374] or MetaCyc_GHPW_378_MONOMER
   KEGG R02291

3. L-Homoserine:NAD+ oxidoreductase, EC 1.1.1.3
   H(+) + NADH(2-) + L-aspartate 4-semialdehyde ⇌ L-homoserine zwitterion + NAD(+)  (intracellular)
   Genes: HMPREF0733_RS08130 [HMPREF0733_11706]
   KEGG R01773

4. L-homoserine:NADP+ oxidoreductase, EC 1.1.1.3
   H(+) + L-aspartate 4-semialdehyde + NADPH ⇌ L-homoserine zwitterion + NADP(+)  (intracellular)
   Genes: HMPREF0733_RS08130 [HMPREF0733_11706] or MetaCyc_GHPW_1751_MONOMER
   KEGG R01775

5. Acetyl-CoA:L-homoserine O-acetyltransferase, EC 2.3.1.31
   CoA + O-acetyl-L-homoserine zwitterion ⇌ acetyl-CoA(4-) + L-homoserine zwitterion  (intracellular)
   Genes: metX [HMPREF0733_11517] or MetaCyc_GHPW_1554_MONOMER
   KEGG R01776

6. acetyl-CoA:L-serine O-acetyltransferase, EC 2.3.1.30
   CoA + O-acetyl-L-serine zwitterion ⇌ acetyl-CoA(4-) + L-serine  (intracellular)
   Genes: epsC [HMPREF0733_12157] or MetaCyc_GHPW_2214_MONOMER
   KEGG R00586

7. L-Serine hydro-lyase, EC 4.3.1.17
   2-aminoacrylic acid + H2O ⇌ L-serine  (intracellular)
   Genes: HMPREF0733_RS01490 [HMPREF0733_10317]
   KEGG R00590

8. 3-Mercaptolactate:NAD+ oxidoreductase, EC 1.1.1.27
   H(+) + NADH(2-) + 3-mercaptopyruvate ⇌ NAD(+) + 3-Mercaptolactate  (intracellular)
   Genes: HMPREF0733_RS09165 [HMPREF0733_11916]
   KEGG R03104

9. Methylthioadenosine methylthioribohydrolase, EC 3.2.2.16, 3.2.2.9
   adenine + 5-S-methyl-5-thio-alpha-D-ribofuranose ⇌ 5'-S-methyl-5'-thioadenosine + H2O  (intracellular)
   Genes: mtnN [HMPREF0733_11557] or MetaCyc_GHPW_1596_MONOMER
   KEGG R01401

10. S-adenosylmethioninamine:putrescine 3-aminopropyltransferase, EC 2.5.1.16
   H(+) + spermidine(3+) + 5'-S-methyl-5'-thioadenosine ⇌ putrescine + S-adenosylmethioninaminium  (intracellular)
   Genes: MetaCyc_GHPW_772_MONOMER
   KEGG R01920

11. S-adenosyl-L-methionine carboxy-lyase [(5-deoxy-5-adenosyl)(3-aminopropyl)methylsulfonium-forming], EC 4.1.1.50
   H(+) + S-adenosyl-L-methionine ⇌ CO(2) + S-adenosylmethioninaminium  (intracellular)
   KEGG R00178

12. 5-Methylthio-5-deoxy-D-ribose-1-phosphate ketol-isomerase, EC 5.3.1.23
   S-methyl-5-thio-alpha-D-ribose 1-phosphate(2-) ⇌ S-methyl-5-thio-D-ribulose 1-phosphate(2-)  (intracellular)
   KEGG R04420

13. L-cystathionine L-homocysteine-lyase (deaminating; pyruvate-forming), EC 4.4.1.8
   H2O + L-cystathionine dizwitterion ⇌ homocysteine zwitterion + NH4(+) + pyruvate  (intracellular)
   Genes: MetaCyc_GHPW_1290_MONOMER
   KEGG R01286

14. 5-Methyltetrahydropteroyltri-L-glutamate:L-homocysteine S-methyltransferase, EC 2.1.1.14
   homocysteine zwitterion + 5-methyltetrahydropteroyltri-L-glutamate(4-) ⇌ tetrahydropteroyltri-L-glutamate(4-) + L-methionine zwitterion  (intracellular)
   Genes: metE [HMPREF0733_11051] or MetaCyc_GHPW_70_MONOMER or MetaCyc_GHPW_1074_MONOMER
   KEGG R04405

15. ATP:L-methionine S-adenosyltransferase, EC 2.5.1.6
   H2O + ATP + L-methionine zwitterion ⇌ diphosphate(3-) + S-adenosyl-L-methionine + phosphate  (intracellular)
   Genes: metK [HMPREF0733_11983] or MetaCyc_GHPW_2037_MONOMER
   KEGG R00177

16. S-Adenosyl-L-methionine:L-homocysteine S-methyltransferase, EC 2.1.1.-, 2.1.1.10
   H(+) + S-adenosyl-L-homocysteine + L-methionine zwitterion ⇌ homocysteine zwitterion + S-adenosyl-L-methionine  (intracellular)
   Genes: metE [HMPREF0733_11051]
   KEGG R00650

17. S-Adenosyl-L-methionine:DNA (cytosine-5-)-methyltransferase, EC 2.1.1.37
   H(+) + a DNA 5-methylcytosine + S-adenosyl-L-homocysteine ⇌ DNA-Cytosines + S-adenosyl-L-methionine  (intracellular)
   Genes: MetaCyc_GHPW_449_MONOMER
   KEGG R04858

18. S-(5-deoxy-D-ribos-5-yl)-L-homocysteine homocysteine-lyase [(4S)-4,5-dihydroxypentan-2,3-dione-forming], EC 4.4.1.21
   homocysteine zwitterion + (S)-4,5-dihydroxypentane-2,3-dione ⇌ S-(5-deoxy-D-ribos-5-yl)-L-homocysteine zwitterion  (intracellular)
   Genes: HMPREF0733_RS07375 [HMPREF0733_11556] or MetaCyc_GHPW_1595_MONOMER
   KEGG R01291

19. S-Adenosyl-L-homocysteine homocysteinylribohydrolase, EC 3.2.2.9
   adenine + S-(5-deoxy-D-ribos-5-yl)-L-homocysteine zwitterion ⇌ S-adenosyl-L-homocysteine + H2O  (intracellular)
   Genes: mtnN [HMPREF0733_11557] or MetaCyc_GHPW_1596_MONOMER
   KEGG R00194

20. O4-succinyl-L-homoserine:hydrogen sulfide S-(3-amino-3-carboxypropyl)transferase, EC 2.5.1.-, 2.5.1.48, 4.2.99.9
   O-succinyl-L-homoserinate(1-) + hydrogen sulfide ⇌ homocysteine zwitterion + succinate(2-)  (intracellular)
   Genes: HMPREF0733_RS05940 [HMPREF0733_11261]
   KEGG R01288

21. O-acetyl-L-homoserine acetate-lyase (L-homocysteine forming), EC 2.5.1.49
   H(+) + thioredoxin + trioxidosulfanidosulfate(1-) + O-acetyl-L-homoserine zwitterion ⇌ homocysteine zwitterion + thioredoxin disulfide + acetate + HSO(3)(-)  (intracellular)
   Genes: HMPREF0733_RS05940 [HMPREF0733_11261] or HMPREF0733_RS05340 [HMPREF0733_11133] or HMPREF0733_RS07180 [HMPREF0733_11516]
   KEGG R02026

22. O3-acetyl-L-serine:hydrogen-sulfide 2-amino-2-carboxyethyltransferase, EC 2.5.1.47, 2.5.1.49, 2.5.1.65, 4.2.99.8
   acetate + L-cysteine zwitterion ⇌ O-acetyl-L-serine zwitterion + hydrogen sulfide  (intracellular)
   Genes: cysK [HMPREF0733_12156] or MetaCyc_GHPW_2213_MONOMER
   KEGG R00897

23. O3-Acetyl-L-serine acetate-lyase (adding hydrogen sulfide), EC 2.5.1.47, 2.5.1.48
   H(+) + S-sulfo-L-cysteine + acetate ⇌ trioxidosulfanidosulfate(1-) + O-acetyl-L-serine zwitterion  (intracellular)
   Genes: MetaCyc_GHPW_2213_MONOMER
   KEGG R03132

24. O-acetyl-L-homoserine:hydrogen sulfide S-(3-amino-3-carboxypropyl)transferase, EC 2.5.1.49, 4.2.99.10, 4.2.99.8
   O-acetyl-L-homoserine zwitterion + hydrogen sulfide ⇌ homocysteine zwitterion + acetate  (intracellular)
   Genes: HMPREF0733_RS05340 [HMPREF0733_11133] or HMPREF0733_RS07180 [HMPREF0733_11516] or HMPREF0733_RS05940 [HMPREF0733_11261] or MetaCyc_GHPW_70_MONOMER or MetaCyc_GHPW_1156_MONOMER or MetaCyc_GHPW_1553_MONOMER
   KEGG R01287

25. O-Acetyl-L-homoserine succinate-lyase (adding cysteine), EC 2.5.1.48, 2.5.1.49, 4.2.99.9
   H(+) + acetate + L-cystathionine dizwitterion ⇌ L-cysteine zwitterion + O-acetyl-L-homoserine zwitterion  (intracellular)
   Genes: HMPREF0733_RS05940 [HMPREF0733_11261]
   KEGG R03217

26. O-Succinyl-L-homoserine succinate-lyase (adding cysteine), EC 2.5.1.48, 4.2.99.9
   H(+) + succinate(2-) + L-cystathionine dizwitterion ⇌ L-cysteine zwitterion + O-succinyl-L-homoserinate(1-)  (intracellular)
   Genes: HMPREF0733_RS05940 [HMPREF0733_11261] or MetaCyc_GHPW_1290_MONOMER
   KEGG R03260

27. O-Succinyl-L-homoserine succinate-lyase (deaminating; 2-oxobutanoate-forming), EC 2.5.1.48, 4.2.99.9
   H(+) + H2O + O-succinyl-L-homoserinate(1-) ⇌ 2 H(+) + NH4(+) + 2-oxobutanoate + succinate(2-)  (intracellular)
   Genes: HMPREF0733_RS05940 [HMPREF0733_11261] or MetaCyc_GHPW_1290_MONOMER
   KEGG R00999

28. 5-Methyltetrahydrofolate:L-homocysteine S-methyltransferase, EC 2.1.1.13, 2.1.1.14
   L-methionine zwitterion + (6S)-5,6,7,8-tetrahydrofolate ⇌ homocysteine zwitterion + 5-methyltetrahydrofolate(2-)  (intracellular)
   Genes: metE [HMPREF0733_11051] or MetaCyc_GHPW_70_MONOMER
   KEGG R00946

29. Trimethylaminoacetate:L-homosysteine S-methyltransferase, EC 2.1.1.5
   homocysteine zwitterion + betaine ⇌ N,N-dimethylglycine zwitterion + L-methionine zwitterion  (intracellular)
   Genes: metE [HMPREF0733_11051]
   KEGG R02821

30. L-cysteate:2-oxoglutarate aminotransferase, EC 2.6.1.1
   2-oxoglutarate + L-cysteate(1-) ⇌ 3-sulfonatopyruvate(2-) + L-glutamate  (intracellular)
   Genes: MetaCyc_GHPW_207_MONOMER or MetaCyc_GHPW_354_MONOMER
   KEGG R02433

Genes: HMPREF0733_RS05725, MetaCyc_GHPW_1243_MONOMER, asd, MetaCyc_GHPW_378_MONOMER, HMPREF0733_RS08130, MetaCyc_GHPW_1751_MONOMER, mtnN, MetaCyc_GHPW_1596_MONOMER, metE, MetaCyc_GHPW_70_MONOMER, MetaCyc_GHPW_1074_MONOMER, metK, MetaCyc_GHPW_2037_MONOMER, HMPREF0733_RS07375, MetaCyc_GHPW_1595_MONOMER, HMPREF0733_RS05940, cysK, MetaCyc_GHPW_2213_MONOMER, epsC, MetaCyc_GHPW_2214_MONOMER, HMPREF0733_RS01490, HMPREF0733_RS09165, metX, MetaCyc_GHPW_1554_MONOMER, MetaCyc_GHPW_1290_MONOMER, HMPREF0733_RS05340, HMPREF0733_RS07180, MetaCyc_GHPW_1156_MONOMER, MetaCyc_GHPW_1553_MONOMER, MetaCyc_GHPW_207_MONOMER, MetaCyc_GHPW_354_MONOMER, MetaCyc_GHPW_449_MONOMER, MetaCyc_GHPW_772_MONOMER

Subsystem: Cysteine and methionine metabolism